SRR9220556.asm1 (Gibbons-Lab/2021_microbiome_course_data), a genome-scale metabolic model of an organism or community that the file does not name: subsystems with one or two reactions
The model file names no subsystems; reactions are grouped by the subsystem or pathway that their identifiers have in BiGG, VMH, KEGG or MetaCyc, so a group may be only a fragment of its pathway.

1 2 Propanediol Catabolism
1. R Propane 1 2 diol dehydratase
   (R)-Propane-1,2-diol → H2O + Propanal  (cytosol)
   Genes: k141_29_90 and k141_29_91 and k141_29_92 and k141_29_93 and k141_29_94
2. Methylmalonate-semialdehyde dehydrogenase (propanol), EC 1.2.1.87
   Coenzyme A + Nicotinamide adenine dinucleotide + Propanal → H+ + Nicotinamide adenine dinucleotide - reduced + Propanoyl-CoA  (cytosol)
   Genes: k141_29_101 or k141_5_17 or k141_86_172

Alternate Carbon
1. 1,3-propanediol dehydrogenase
   H+ + L-Lactaldehyde + Nicotinamide adenine dinucleotide phosphate - reduced ⇌ 1,3-Propanediol + Nicotinamide adenine dinucleotide phosphate  (cytosol)
   Genes: k141_106_43
2. Manose epimerase
   D-Mannose ⇌ D-Glucose  (cytosol)
   Genes: k141_110_27

Pantothenate and CoA biosynthesis
1. 2-dehydropantoate formaldehyde-lyase (3-methyl-2-oxobutanoate-forming), EC 2.1.2.11, 4.1.2.12
   2-Dehydropantoate ⇌ 3-Methyl-2-oxobutanoate + Formaldehyde  (cytosol)
   Genes: k141_34_6
2. Pantoate---beta-alanine ligase, EC 6.3.2.1
   Beta-Alanine + ATP + (R)-Pantoate → AMP + H+ + (R)-Pantothenate + Diphosphate  (cytosol)
   Genes: k141_34_7

Ubiquinone and other terpenoid-quinone biosynthesis
1. 2 succinyl 6 hydroxy 2 4 cyclohexadiene 1 carboxylate synthase, EC 2.2.1.9, 2.5.1.64, 4.1.1.71, 4.1.3.-, 4.2.99.20
   2-Oxoglutarate + H+ + Isochorismate ⇌ 2-Succinyl-6-hydroxy-2,4-cyclohexadiene-1-carboxylate + CO2 + Pyruvate  (cytosol)
   Genes: k141_86_15
2. R05611
   All-trans-Heptaprenyl diphosphate + Isopentenyl diphosphate → All-trans-Octaprenyl diphosphate + Diphosphate  (cytosol)
   Genes: k141_106_213

Alanine, aspartate and glutamate metabolism
1. 3-Aminopropanoate 2-oxoglutarate aminotransferase
   2-Oxoglutarate + Beta-Alanine ⇌ L-Glutamate + Malonate semialdehyde  (cytosol)
   Genes: k141_122_35 or k141_68_8

Benzoate degradation
1. 3-oxoadipyl-CoA thiolase, EC 2.3.1.16, 2.3.1.174
   Coenzyme A + 3-Oxoadipyl-CoA → Acetyl-CoA + Succinyl-CoA  (cytosol)
   Genes: k141_68_185 or k141_6_11
2. 4 carboxymuconolactone decarboxylase, EC 4.1.1.44
   4-Carboxymuconolactone + H+ → 5-Oxo-4,5-dihydrofuran-2-acetate + CO2  (cytosol)
   Genes: k141_129_15

Urea cycle and metabolism of amino groups
1. 4-Aminobutyraldehyde:NAD+ oxidoreductase, EC 1.2.1.3
   4-Aminobutanal + H2O + Nicotinamide adenine dinucleotide phosphate ⇌ 4-Aminobutanoate + 2 H+ + Nicotinamide adenine dinucleotide phosphate - reduced  (cytosol)
   Genes: k141_77_5

Cofactor and Prosthetic Group Biosynthesis, Thiamine Metabolism
1. 4 hydroxy benzyl alcohol dehydrogenase
   4-Hydroxy-benzyl alcohol + Nicotinamide adenine dinucleotide ⇌ 4-Hydroxybenzaldehyde + H+ + Nicotinamide adenine dinucleotide - reduced  (cytosol)

penicillin breakdown
1. 6 aminopenicillanic acid transport via outer membrane porin
   6 Aminopenicillanic acid [extracellular space] ⇌ 6 Aminopenicillanic acid [periplasm]
   Genes: k141_139_165 or k141_33_89 or k141_54_9 or k141_5_97
2. Penicillin transport via outer membrane porin
   Penicillin G C16H18N2O4S [extracellular space] ⇌ Penicillin G C16H18N2O4S [periplasm]
   Genes: k141_139_165 or k141_33_89 or k141_54_9 or k141_5_97

PHB byosynthesis
1. Acetoacetyl CoA reductase, EC 1.1.1.36
   Acetoacetyl-CoA + H+ + Nicotinamide adenine dinucleotide phosphate - reduced ⇌ (R)-3-Hydroxybutyryl-CoA + Nicotinamide adenine dinucleotide phosphate  (cytosol)
   Genes: k141_81_111

Aminosugars metabolism
1. Phosphoacetylglucosamine mutase, EC 5.4.2.3
   N-Acetyl-D-glucosamine 6-phosphate ⇌ N-Acetyl-D-glucosamine 1-phosphate  (cytosol)
   Genes: k141_106_202

Amino acid metabolism: Valine, Leucine and Isoleucine biosynthesis
1. Acetolactate synthase (step 2)
   2-(alpha-Hydroxyethyl)thiamine diphosphate + Pyruvate → (S)-2-Acetolactate + Thiamine diphosphate  (cytosol)
   Genes: k141_34_27 or k141_34_60 or k141_34_61

Alternate Carbon, Butanediol Metabolism
1. Acetoin dehydrogenase
   R Acetoin + Coenzyme A + Nicotinamide adenine dinucleotide → Acetaldehyde + Acetyl-CoA + H+ + Nicotinamide adenine dinucleotide - reduced  (cytosol)
   Genes: k141_155_108 or k141_34_25

Vitamins & Cofactor Biosynthesis
1. MNXR85327, EC 3.5.1.90
   Adenosyl cobinamide + H2O ⇌ Adenosyl-cobyric acid + 1-Aminopropan-2-ol  (cytosol)

Coenzymes and prosthetic groups
1. 4 amino 5 hydroxymethyl 2 methylpyrimidine synthetase
   5-amino-1-(5-phospho-D-ribosyl)imidazole + H2O → 4-Amino-5-hydroxymethyl-2-methylpyrimidine + Glycolaldehyde + 0.5 O2 + Phosphate  (cytosol)
   Genes: k141_30_13
2. Biotin synthase, EC 2.8.1.6
   Dethiobiotin + 2 Sulfur → Biotin + Hydrogen sulfide  (cytosol)
   Genes: k141_91_111

IMP Biosynthesis
1. Phosphoribosylaminoimidazole carboxylase, EC 4.1.1.21
   5-amino-1-(5-phospho-D-ribosyl)imidazole + CO2 ⇌ 5-amino-1-(5-phospho-D-ribosyl)imidazole-4-carboxylate + H+  (cytosol)
   Genes: k141_119_47 or (k141_119_47 and k141_119_48)

Stickland Reaction
1. Branched-chain-amino-acid transaminase
   (S)-3-Methyl-2-oxopentanoate + L-Glutamate ⇌ 2-Oxoglutarate + L-Isoleucine  (cytosol)
   Genes: k141_97_6
2. D-alanine transaminase, EC 2.6.1.21
   2-Oxoglutarate + D-Alanine ⇌ D-Glutamate + Pyruvate  (cytosol)
   Genes: k141_86_96 or k141_97_6

Ubiquinone Biosynthesis
1. S-adenosylmethione:2-demthylmenaquinone methyltransferase (menaquinone 8)
   2-Demethylmenaquinone 8 + S-Adenosyl-L-methionine + H+ → S-Adenosyl-L-homocysteine + Menaquinol 8  (cytosol)
   Genes: k141_97_68

beta-Alanine metabolism
1. Nalpha-(beta-alanyl)-L-histidine hydrolase IR
   L-Carnosine + H2O → Beta-Alanine + L-Histidine  (cytosol)
   Genes: k141_5_101
2. B alanine pyruvate aminotransferase, EC 2.6.1.18
   Beta-Alanine + Pyruvate ⇌ L-Alanine + Malonate semialdehyde  (cytosol)
   Genes: k141_91_112

Cofactor and Prosthetic Group Biosynthesis, Pantothenate and CoA Biosynthesis
1. ATP:pantetheine-4'-phosphate adenylyltransferase, EC 2.7.7.3
   ATP + H+ + Pantetheine 4'-phosphate → Dephospho-CoA + Diphosphate  (cytosol)
   Genes: k141_141_40

Urea cycle/amino group metabolism
1. Arginase, EC 3.5.3.1
   L-Arginine + H2O → Ornithine + Urea  (cytosol)
   Genes: k141_183_33

ARG transport
1. Arginine/ornithine antiporter
   L-Arginine [extracellular space] + Ornithine [cytosol] ⇌ L-Arginine [cytosol] + Ornithine [extracellular space]
   Genes: k141_129_92

Alternate Carbon and Nitrogen source, Ectoine Metabolism
1. DABA aminotransferase
   L-2,4-Diaminobutanoate + 2-Oxoglutarate + H+ ⇌ L-Aspartate 4-semialdehyde + L-Glutamate  (cytosol)
   Genes: k141_122_35
2. L aspartate semialdehyde dehydrogenase  NADP
   L-Aspartate 4-semialdehyde + H2O + Nicotinamide adenine dinucleotide phosphate → L-Aspartate + 2 H+ + Nicotinamide adenine dinucleotide phosphate - reduced  (cytosol)
   Genes: k141_68_7

ROS Detoxification
1. Catalase, EC 1.11.1.21, 1.11.1.6
   2 Hydrogen peroxide → 2 H2O + O2  (cytosol)
   Genes: k141_12_12 or k141_178_167
2. Superoxide dismutase, EC 1.15.1.1
   2 H+ + 2 Superoxide anion → Hydrogen peroxide + O2  (cytosol)
   Genes: k141_110_60 or k141_129_144

Glycerolipid Synthesis
1. CDAPPA HP, EC 3.6.1.26
   CDP-Diacylglycerol Hp specific + H2O → CMP + 2 H+ + Phosphatidic acid Hp specific  (cytosol)
   Genes: k141_110_70
2. DASYN HP, EC 2.7.7.41
   CTP + H+ + Phosphatidic acid Hp specific ⇌ CDP-Diacylglycerol Hp specific + Diphosphate  (cytosol)
   Genes: k141_142_35

Carbon metabolism
1. MNXR26399
   Carbon monoxide + 2 Oxidized ferredoxin + H2O ⇌ CO2 + 2 Reduced ferredoxin + 2 H+  (cytosol)
   Genes: k141_82_30 and k141_82_32

Sulfite metabolism
1. Cyanide sulfurtransferase, EC 2.8.1.1
   Hydrogen cyanide + Thiosulfate → H+ + Sulfite + Thiocyanate  (cytosol)
   Genes: k141_178_142 or k141_49_82 or k141_68_14 or k141_86_244
2. 3-Mercaptopyruvate:Cyanide Sulfurtransferase
   Mercaptopyruvate + Sulfite → Pyruvate + Thiosulfate  (cytosol)
   Genes: k141_178_142

Aromatic Compounds Degradation, Phenylacetyl CoA Catabolom
1. Cytochrome c reductase  pqq dependent
   2 Ferricytochrome c C42H52FeN8O6S2 [cytosol] + Reduced pyrroloquinoline-quinone [periplasm] → 2 Ferrocytochrome c C42H53FeN8O6S2 [cytosol] + Pyrroloquinoline-quinone [periplasm]
2. PhenylethylalcoholPQQ oxidoreductase
   Phenylethyl alcohol + Pyrroloquinoline-quinone + H+ → Phenylacetaldehyde + Reduced pyrroloquinoline-quinone  (periplasm)
   Genes: k141_34_17

UTP/CTP de novo Synthesis
1. DHORD3, EC 1.3.3.1
   (S)-Dihydroorotate + Menaquinone 6 → Menaquinol 6 + Orotate  (cytosol)
   Genes: k141_18_90

Phenylacetyl-CoA pathway
1. 1,2-Dihydroxy-1,2-dihydrophenylacetyl-CoA Hydratase/Isomerase/Ketothiolase complex
   1,2-Dihydroxy-1,2-dihydrophenylacetyl-CoA + Coenzyme A + 2 H2O → (3S)-3-Hydroxyadipyl-CoA + Acetyl-CoA + Hydrogen + H+  (cytosol)
   Genes: k141_6_1 and k141_6_11 and k141_6_8
2. 3-hydroxyadipyl-CoA dehydrogenase
   (3S)-3-Hydroxyadipyl-CoA → Hydrogen + 3-Oxoadipyl-CoA  (cytosol)
   Genes: k141_6_7 and k141_6_9

Alternate Carbon, Ascorbate and Aldarate Metabolism
1. 2 5 diketo D gluconate reductase
   2,5-diketo-D-gluconate + H+ + Nicotinamide adenine dinucleotide phosphate - reduced → 2-Dehydro-D-gluconate + Nicotinamide adenine dinucleotide phosphate  (cytosol)
   Genes: k141_144_2

Methionine Salvage
1. Enolase-phosphatase E1, EC 3.1.3.77
   2,3-diketo-5-methylthio-1-phosphopentane + H2O → 1,2-Dihydroxy-5-(methylthio)pent-1-en-3-one + Phosphate  (cytosol)

Methane metabolism
1. Formate dehydrogenase, EC 1.2.1.2
   Formate + Nicotinamide adenine dinucleotide → CO2 + Nicotinamide adenine dinucleotide - reduced  (cytosol)
   Genes: k141_129_75 or k141_129_9 or k141_135_59 or k141_5_59 or k141_81_183 or k141_86_206 or (k141_110_50 and k141_129_9) or (k141_110_45 and k141_110_46 and k141_110_47 and k141_110_48)

Photosynthesis
1. Ferredoxin---NADP+ reductase, EC 1.18.1.2
   2 Reduced ferredoxin + H+ + Nicotinamide adenine dinucleotide phosphate ⇌ 2 Oxidized ferredoxin + Nicotinamide adenine dinucleotide phosphate - reduced  (cytosol)
   Genes: k141_155_106 or (k141_155_106 and k141_18_88)

Cholesterol metabolism
1. Farnesyltranstransferase, EC 2.5.1.29
   Farnesyl diphosphate + Isopentenyl diphosphate → Geranylgeranyl diphosphate + Diphosphate  (cytosol)
   Genes: k141_106_213 or k141_142_33 or k141_146_78

Putative Transporters
1. D-glucarate transport via proton symport, reversible
   D-Glucarate [extracellular space] + H+ [extracellular space] → D-Glucarate [cytosol] + H+ [cytosol]
   Genes: k141_68_131
2. 4-aminobutyrate/glutamate antiport
   4-Aminobutanoate [cytosol] + L-Glutamate [extracellular space] ⇌ 4-Aminobutanoate [extracellular space] + L-Glutamate [cytosol]
   Genes: k141_92_16

Glucan Metabolism
1. Glucan hydrolysis by beta-1,4- and beta-1,3 glucosidase
   Beta-1,3/1,4-glucan (Barley, n=4, Glc beta1->3,4 Glc) + 3 H2O → 4 D-Glucose  (cytosol)
   Genes: k141_139_78
2. Glucan hydrolysis by beta-1,4- and beta-1,3 glucosidase
   Beta-1,3/1,4-glucan (Barley, n=6, Glc beta1->3,4 Glc) + 5 H2O → 6 D-Glucose  (cytosol)
   Genes: k141_139_78

Calvin cycle/Pentose phosphate pathway
1. Glyoxalase I; Ni-dependent, EC 4.4.1.5
   (R)-S-Lactoylglutathione ⇌ Reduced glutathione + Methylglyoxal  (cytosol)
   Genes: k141_129_139

Hydrogen production
1. Bidirectional [NiFe] Hydrogenase, EC 1.12.1.3, 1.12.1.5
   H+ + Nicotinamide adenine dinucleotide phosphate - reduced ⇌ Hydrogen + Nicotinamide adenine dinucleotide phosphate  (cytosol)
   Genes: k141_18_63 and k141_86_31

Teichoic acid biosynthesis
1. Trans-hexaprenyltranstransferase, EC 2.5.1.-
   All trans Hexaprenyl diphosphate + Isopentenyl diphosphate → All-trans-Heptaprenyl diphosphate + Diphosphate  (cytosol)
   Genes: k141_106_213

Citrate cycle (TCA cycle)
1. Isocitrate dehydrogenase (NAD), EC 1.1.1.286, 1.1.1.41
   Isocitrate + Nicotinamide adenine dinucleotide ⇌ 2-Oxoglutarate + CO2 + Nicotinamide adenine dinucleotide - reduced  (cytosol)
   Genes: k141_186_89

Fatty acid elongation
1. B-ketoacyl synthetase (palmitate, n-C16:0), EC 2.3.1.41, 2.3.1.85
   Acetyl-CoA + 20 H+ + 7 Malonyl CoA + 14 Nicotinamide adenine dinucleotide phosphate - reduced → 7 CO2 + 8 Coenzyme A + 6 H2O + Hexadecanoate (n-C16:0) + 14 Nicotinamide adenine dinucleotide phosphate  (cytosol)
   Genes: (k141_186_41 and k141_186_45) or (k141_122_53 and k141_186_42 and k141_186_43 and k141_186_45) or (k141_129_106 and k141_142_40 and k141_186_41 and k141_186_42 and k141_186_43 and k141_186_45)

Laminarine Metabolism
1. Laminaribiase
   H2O + Laminaribiose → 2 D-Glucose  (cytosol)
   Genes: k141_139_78

Membrane Metabolism
1. MCBTS3
   ATP + (R)-3-Hydroxybutanoate + 2 L-Lysine + 2 Nicotinamide adenine dinucleotide phosphate + 3.5 O2 + Octanoyl-CoA (n-C8:0CoA) + Salicylate + L-Serine → ADP + Carboxymycobactin T (R=8 carbon, final carbon is carboxyl group) + CO2 + Coenzyme A + 5 H2O + 2 H+ + 2 Nicotinamide adenine dinucleotide phosphate - reduced + Phosphate  (cytosol)
   Genes: k141_155_29 and k141_155_37

Cofactor and Prosthetic Group Biosynthesis, Terpenoid backbone biosynthesis
1. 2-C-methyl-D-erythritol 4-phosphate cytidylyltransferase
   2-C-methyl-D-erythritol 4-phosphate + CTP + H+ → 4-(cytidine 5'-diphospho)-2-C-methyl-D-erythritol + Diphosphate  (cytosol)
   Genes: k141_68_90

Inositol Metabolism
1. Methylmalonate-semialdehyde dehydrogenase (malonic semialdehyde), EC 1.2.1.18, 1.2.1.27
   Coenzyme A + Malonate semialdehyde + Nicotinamide adenine dinucleotide → Acetyl-CoA + CO2 + Nicotinamide adenine dinucleotide - reduced  (cytosol)
   Genes: k141_86_172

Mannitol Metabolism
1. Mannitol dehydrogenase (fructose), EC 1.1.1.11, 1.1.1.67
   D-Mannitol + Nicotinamide adenine dinucleotide → D-Fructose + H+ + Nicotinamide adenine dinucleotide - reduced  (cytosol)
   Genes: k141_81_189
2. Mannitol dehydrogenase, EC 1.1.1.255
   D-Mannitol + Nicotinamide adenine dinucleotide ⇌ H+ + D-Mannose + Nicotinamide adenine dinucleotide - reduced  (cytosol)
   Genes: k141_81_189

Cofactor biosynthesis: Folate biosynthesis
1. 5, 10 methylenetetrahydrofolate reductase NADPH, EC 1.5.1.20
   2 H+ + 5,10-Methylenetetrahydrofolate + Nicotinamide adenine dinucleotide phosphate - reduced → 5-Methyltetrahydrofolate + Nicotinamide adenine dinucleotide phosphate  (cytosol)
   Genes: k141_135_127

Nitrite metabolism
1. NAR_syn_2
   Reduced ferredoxin + 2 H+ + Nitrate → Oxidized ferredoxin + H2O + Nitrite  (cytosol)
   Genes: k141_129_75
2. NTRARz
   Nitrate + Reduced thioredoxin → H2O + Nitrite + Oxidized thioredoxin  (cytosol)
   Genes: k141_155_49

Other
1. Ammomnium proton dissociation
   H+ + Ammonia ⇌ Ammonium  (cytosol)
   Genes: none (spontaneous)

NO3 transport
1. Nitrate transport, extracellular
   Nitrate [extracellular space] ⇌ Nitrate [cytosol]
   Genes: k141_13_5 or k141_81_178

Biomass and maintenance functions
1. Nucleoside-triphosphatase (ATP), EC 3.6.1.15, 3.6.1.3, 3.6.1.5, 3.6.1.8, 3.6.3.1, 3.6.3.10, 3.6.3.11, 3.6.3.12, 3.6.3.14, 3.6.3.15, 3.6.3.16, 3.6.3.17, 3.6.3.18, 3.6.3.19, 3.6.3.2, 3.6.3.20, 3.6.3.21, 3.6.3.22, 3.6.3.23, 3.6.3.24, 3.6.3.25, 3.6.3.26, 3.6.3.27, 3.6.3.28, 3.6.3.29, 3.6.3.3, 3.6.3.30, 3.6.3.31, 3.6.3.32, 3.6.3.33, 3.6.3.34, 3.6.3.35, 3.6.3.36, 3.6.3.37, 3.6.3.38, 3.6.3.39, 3.6.3.4, 3.6.3.40, 3.6.3.41, 3.6.3.42, 3.6.3.43, 3.6.3.44, 3.6.3.46, 3.6.3.47, 3.6.3.48, 3.6.3.49, 3.6.3.5, 3.6.3.50, 3.6.3.51, 3.6.3.52, 3.6.3.53, 3.6.3.54, 3.6.3.6, 3.6.3.7, 3.6.3.8, 3.6.3.9, 3.6.4.1, 3.6.4.10, 3.6.4.11, 3.6.4.12, 3.6.4.13, 3.6.4.2, 3.6.4.3, 3.6.4.4, 3.6.4.5, 3.6.4.6, 3.6.4.7, 3.6.4.8, 3.6.4.9
   ATP + H2O → ADP + H+ + Phosphate  (cytosol)
   Genes: k141_34_123 or k141_81_28
2. ATP maintenance requirement, EC 3.6.1.15, 3.6.1.3, 3.6.1.5
   ATP + H2O → ADP + H+ + Phosphate  (cytosol)

Porphyrin and chlorophyll metabolism
1. PC2DHG
   Dihydrosirohydrochlorin + Nicotinamide adenine dinucleotide phosphate → H+ + Nicotinamide adenine dinucleotide phosphate - reduced + Sirohydrochlorin  (cytosol)
   Genes: k141_49_31

Gluconeogenesis
1. Pyruvate dehydrogenase (lipoamide), EC 1.2.4.1
   H+ + Lipoamide + Pyruvate → S-Acetyldihydrolipoamide + CO2  (cytosol)
   Genes: k141_34_27 or (k141_34_27 and k141_42_22) or (k141_34_27 and k141_42_22 and k141_5_66)
2. Pyruvate dehydrogenase (dihydrolipoamide) reversible, EC 2.3.1.12, 2.3.1.168
   S-Acetyldihydrolipoamide + Coenzyme A ⇌ Acetyl-CoA + Dihydrolipoamide  (cytosol)
   Genes: k141_34_26 or k141_42_22

Pyruvate metabolism/TCA Reactions
1. Phosphoenolpyruvate carboxylase
   Bicarbonate + Phosphoenolpyruvate → Oxaloacetate + Phosphate  (cytosol)
   Genes: k141_12_25

Glyoxylate Biosynthesis
1. PHCHGS
   L 1 Pyrroline 3 hydroxy 5 carboxylate + H2O + H+ ⇌ L 4 Hydroxyglutamate semialdehyde  (cytosol)

Aromatic Compounds Degradation, Homogentisate pathway
1. L Phenylalanine tetrahydrobiopterinoxygen oxidoreductase  Tetrahydromonapterin
   O2 + L-Phenylalanine + Tetrahydromonapterin → Dihydromonapterin + H2O + L-Tyrosine  (cytosol)

Phosphonate and phosphate metabolism
1. PHNO
   H2O + Nicotinamide adenine dinucleotide + Phosphonate ⇌ 3 H+ + Nicotinamide adenine dinucleotide - reduced + Phosphate  (cytosol)
   Genes: k141_135_43 or k141_135_44

CoA Biosynthesis
1. 4'-Phosphopantothenate:L-cysteine ligase, EC 6.3.2.5
   D-4'-Phosphopantothenate + ATP + L-Cysteine → N-((R)-4-Phosphopantothenoyl)-L-cysteine + AMP + H+ + Diphosphate  (cytosol)
   Genes: k141_141_35

Translation
1. Pseudouridylate synthase
   Alpha-D-Ribose 5-phosphate + Uracil → H2O + Pseudouridine 5 phosphate  (cytosol)
   Genes: k141_11_3 or k141_186_36

Vitamin B6 metabolism
1. Pyridoxine oxidase, EC 1.1.3.12, 1.4.3.5
   O2 + Pyridoxine → Hydrogen peroxide + Pyridoxal  (cytosol)
   Genes: k141_5_60
2. Pyridoxine:NADP+ 4-oxidoreductase, EC 1.1.1.65
   H+ + Nicotinamide adenine dinucleotide phosphate - reduced + Pyridoxal → Nicotinamide adenine dinucleotide phosphate + Pyridoxine  (cytosol)
   Genes: k141_146_80 or k141_178_129

Raffinose Metabolism
1. Raffinose hydrolyzing enzyme, EC 3.2.1.26
   H2O + Raffinose → D-Fructose + Melibiose  (cytosol)
   Genes: k141_86_97

superoxide radicals degradation
1. Superoxide dismutase, EC 1.15.1.1
   2 H+ + 2 Superoxide anion → Hydrogen peroxide + O2  (periplasm)
   Genes: k141_129_134

FUM transport
1. Succinate:fumarate antiporter
   Fumarate [extracellular space] + Succinate [cytosol] ⇌ Fumarate [cytosol] + Succinate [extracellular space]
   Genes: k141_81_5

Sulfur Cysteine and methionine metabolism
1. Ferredoxin-sulfite reductase, EC 1.8.7.1
   6 Reduced ferredoxin + 8 H+ + Sulfite → 6 Oxidized ferredoxin + 3 H2O + Hydrogen sulfide  (cytosol)
   Genes: k141_68_107

Aminosugar metabolism
1. UDP-N-acetyl-D-glucosamine 2-epimerase (Hydrolysis), EC 3.2.1.183, 5.1.3.14, 5.1.3.7
   H2O + UDP-N-acetyl-D-glucosamine ⇌ N-Acetyl-D-mannosamine + H+ + UDP  (cytosol)
   Genes: k141_184_25 or k141_97_21
2. UDP-N-acetylglucosamine 4-epimerase, EC 5.1.3.2, 5.1.3.7
   UDP-N-acetyl-D-glucosamine ⇌ UDP-N-acetyl-D-galactosamine  (cytosol)
   Genes: k141_184_25 or k141_91_127

UREA CYCLE
1. Urease, EC 3.5.1.5
   H2O + 2 H+ + Urea → CO2 + 2 Ammonium  (cytosol)
   Genes: k141_68_70